One subsystem of AGORA2 Escherichia coli DEC4A, a genome-scale metabolic model of Escherichia coli DEC4A, version 2.01: 16 reactions and 21 genes.

1. 5aizc decarboxylase, EC 4.1.1.21
   5-amino-1-(5-phospho-D-ribosyl)imidazole-4-carboxylate + H+ -> 5-amino-1-(5-phospho-D-ribosyl)imidazole + CO2  (cytosol)
   Genes: (BD60_RS22205 and BD60_RS22210) or BD60_RS22210 or BD60_RS22205

2. 5-Hydroxyisourate amidohydrolase
   5-Hydroxyisourate + H2O <-> 5-Hydroxy-2-oxo-4-ureido-2,5-dihydro-1H-imidazole-5-carboxylate + H+  (cytosol)
   Genes: WP_000126564.1 or BD60_RS18675

3. Adenosine Deaminase, EC 3.5.4.4
   Adenosine + H2O + H+ -> Inosine + Ammonium  (cytosol)
   Genes: WP_000567512.1 or BD60_RS14980

4. Purine-Nucleoside Phosphorylase (Inosine), EC 2.4.2.1, 2.4.2.15
   Inosine + phosphate <-> Hypoxanthine + alpha-D-Ribose 1-phosphate  (cytosol)
   Genes: BD60_RS01395 or WP_000224877.1

5. Purine-Nucleoside Phosphorylase (Deoxyinosine), EC 2.4.2.1, 2.4.2.4
   Deoxyinosine + phosphate <-> 2-Deoxy-D-ribose 1-phosphate + Hypoxanthine  (cytosol)
   Genes: BD60_RS01395 or WP_000224877.1

6. Purine-Nucleoside Phosphorylase (Deoxyadenosine), EC 2.4.2.1
   2-deoxyadenosine + phosphate <-> 2-Deoxy-D-ribose 1-phosphate + Adenine  (cytosol)
   Genes: BD60_RS01395 or WP_000224877.1

7. Purine-Nucleoside Phosphorylase (Deoxyguanosine), EC 2.4.2.1, 2.4.2.4
   Deoxyguanosine + phosphate <-> 2-Deoxy-D-ribose 1-phosphate + Guanine  (cytosol)
   Genes: BD60_RS01395 or WP_000224877.1

8. Guanine Deaminase, EC 3.5.4.3
   Guanine + H2O + H+ -> Ammonium + Xanthine  (cytosol)
   Genes: (BD60_RS08650 or WP_001415308.1) or (BD60_RS14980 or WP_000567512.1)

9. Xanthine phosphoribosyltransferase, reversible, EC 2.4.2.22, 2.4.2.8
   Diphosphate + Xanthosine 5-phosphate <-> 5-Phospho-alpha-D-ribose 1-diphosphate + Xanthine  (cytosol)
   Genes: BD60_RS00715 or BD60_RS23825 or WP_001291990.1

10. Xanthine:NAD+ Oxidoreductase, EC 1.17.1.4
   H2O + NAD+ + Xanthine -> H+ + NADH + Urate  (cytosol)
   Genes: BD60_RS23630 or (BD60_RS08730 and BD60_RS08720 and BD60_RS08725)

11. Purine-Nucleoside Phosphorylase (Guanosine), EC 2.4.2.1, 2.4.2.15
   Guanosine + phosphate <-> Guanine + alpha-D-Ribose 1-phosphate  (cytosol)
   Genes: BD60_RS01395 or WP_000224877.1

12. Purine nucleoside:orthophosphate ribosyltransferase
   Nebularine + phosphate <-> Purine + alpha-D-Ribose 1-phosphate  (cytosol)
   Genes: WP_000224877.1

13. adenosine hydrolase, EC 3.2.2.8
   Adenosine + H2O -> Adenine + D-ribose  (cytosol)
   Genes: BD60_RS11990 or BD60_RS01180

14. 5-Nucleotidase (IMP), EC 3.1.3.5, 3.1.3.99
   H2O + IMP -> Inosine + phosphate  (cytosol)
   Genes: BD60_RS22620

15. ureidoglycolate dehydrogenase, EC 1.1.1.154
   NAD+ + (-)-Ureidoglycolate -> H+ + NADH + Oxalureate  (cytosol)
   Genes: BD60_RS22235 or BD60_RS22235

16. (S)-urdglyc[c]:nad[c]P+ oxidoreductase, EC 1.1.1.154
   NADP+ + (-)-Ureidoglycolate <-> H+ + NADPH + Oxalureate  (cytosol)
   Genes: BD60_RS22235 or BD60_RS22235

Subsystem: Purine catabolism